Organism: Saccharomyces cerevisiae S288C
Source: YMDB

Proteins:
Probable 1-acyl-sn-glycerol-3-phosphate acyltransferase (SLC1, YDL052C, P33333); Glycerol-3-phosphate O-acyltransferase 1 (GPT1, YBL011W, P32784); Glycerol-3-phosphate O-acyltransferase 2 (GPT2, YKR067W, P36148); Lysophospholipid acyltransferase (ALE1, YOR175C, Q08548); CDP-diacylglycerol--glycerol-3-phosphate 3-phosphatidyltransferase (PGS1, YCL004W, P25578); Phosphatidate cytidylyltransferase (CDS1, YBR029C, P38221); Cardiolipin synthase (CRD1, YDL142C, Q07560); Lipase 5 (TGL5, YOR081C, Q12043); Lipase 4 (TGL4, YKR089C, P36165); Phosphatidylglycerophosphatase GEP4, mitochondrial (GEP4, YHR100C, P38812); Taz1p (N1NWI7); Cld1p (N1P9W4); Mitochondrial distribution and morphology protein 35 (MDM35, YKL053C-A, O60200); Mitochondrial distribution and morphology protein 10 (MDM10, YAL010C, P18409); Maintenance of mitochondrial morphology protein 1 (MMM1, YLL006W, P41800); Mitochondrial distribution and morphology protein 34 (MDM34, YGL219C, P53083); Phosphatidate cytidylyltransferase, mitochondrial (TAM41, YGR046W, P53230); Protein UPS1, mitochondrial (UPS1, YLR193C, Q05776); Lysophosphatidic acid:oleoyl-CoA acyltransferase 1 (LOA1, YPR139C, Q06508); Mitochondrial distribution and morphology protein 12 (MDM12, YOL009C, Q92328)

Metabolites:
Coenzyme A; Glycerol 3-phosphate; Pyrophosphate; LPA(16:0/0:0); Cytidine triphosphate; Palmityl-CoA; Dihydroxyacetone phosphate; Cytidine monophosphate; NADPH; NADP; hexadec-2-enoyl-CoA; palmitoyl-CoA; hydron; water; phosphate; PA(16:0/16:1(9Z)); CL(12:0/14:1(11Z)/22:1(11Z)/24:0); 1-MLCL(0:0/16:0/16:0/16:0); 2-MLCL(16:0/16:0/16:0/0:0); CDP-DG(12:0/14:1(11Z)); CDP-DG(16:0/16:0); PA(12:0/14:1(11Z)); PGP(16:0/16:0); PG(16:0/16:0); Glycerone phosphate

Reactions of these enzymes among the pathway's metabolites:
1. CDP-DG(16:0/16:0) + Glycerol 3-phosphate => PGP(16:0/16:0) + hydron + Cytidine monophosphate; enzyme: CDP-diacylglycerol--glycerol-3-phosphate 3-phosphatidyltransferase (PGS1)
2. PGP(16:0/16:0) + water => phosphate + PG(16:0/16:0); enzyme: Phosphatidylglycerophosphatase GEP4, mitochondrial (GEP4)
3. PG(16:0/16:0) + CDP-DG(16:0/16:0) => Cytidine monophosphate + Hydrogen Ion + CL(12:0/14:1(11Z)/22:1(11Z)/24:0); enzyme: Cardiolipin synthase (CRD1)
4. CL(12:0/14:1(11Z)/22:1(11Z)/24:0) => 1-MLCL(0:0/16:0/16:0/16:0); enzyme: Cld1p (N1P9W4)
5. PA(12:0/14:1(11Z)) + Hydrogen Ion + Cytidine triphosphate => Pyrophosphate + CDP-DG(12:0/14:1(11Z)); enzyme: Phosphatidate cytidylyltransferase (CDS1), Phosphatidate cytidylyltransferase, mitochondrial (TAM41)
6. CDP-DG(12:0/14:1(11Z)) + Glycerol 3-phosphate => PGP(16:0/16:0) + Hydrogen Ion + Cytidine monophosphate; enzyme: CDP-diacylglycerol--glycerol-3-phosphate 3-phosphatidyltransferase (PGS1)
7. 2-MLCL(16:0/16:0/16:0/0:0) => CL(12:0/14:1(11Z)/22:1(11Z)/24:0); enzyme: Taz1p (N1NWI7)

Pathway: Cardiolipin Biosynthesis CL(12:0/14:1(11Z)/22:1(11Z)/24:0) (PW006568)